Chloroalkane and chloroalkene degradation in Lactobacillus delbrueckii subsp. bulgaricus
Subsystem of Lactobacillus delbrueckii subsp. bulgaricus strain LBB.B5 (Tjmoutinho/Lactobacillus), a genome-scale metabolic model of Lactobacillus delbrueckii subsp. bulgaricus. It holds 3 reactions and 5 genes.
The model file names no subsystems; reactions are grouped by the subsystem or pathway that their identifiers have in BiGG, VMH, KEGG or MetaCyc, so a group may be only a fragment of its pathway.

1. trans-3-Chloro-2-propene-1-ol:NAD+ oxidoreductase, EC 1.1.1.1
   NAD + trans-3-Chloro-2-propene-1-ol <=> NADH + H+ + 3-Chloroallyl aldehyde  (cytosol)
   Genes: 1585_._21_._peg_._418 or 1585_._21_._peg_._653 or 1585_._21_._peg_._654 or 1585_._21_._peg_._655

2. cis-3-Chloro-2-propene-1-ol:NAD+ oxidoreductase, EC 1.1.1.1
   NAD + cis-3-Chloro-2-propene-1-ol <=> NADH + H+ + cis-3-Chloroallyl aldehyde  (cytosol)
   Genes: 1585_._21_._peg_._418 or 1585_._21_._peg_._653 or 1585_._21_._peg_._654 or 1585_._21_._peg_._655

3. dichloromethane chloride-lyase (adding H2O; chloride-hydrolysing; formaldehyde-forming), EC 4.5.1.3
   H2O + Dichloromethane <=> Formaldehyde + 2 H+ + 2 Cl-  (cytosol)
   Genes: 1585_._21_._peg_._97